Transport, Outer Membrane Porin in an organism or community that the file does not name
Subsystem of SRR9205537.asm1 (Gibbons-Lab/2021_microbiome_course_data), a genome-scale metabolic model of an organism or community that the file does not name. It holds 82 reactions and 2 genes.
The model file names no subsystems; reactions are grouped by the subsystem or pathway that their identifiers have in BiGG, VMH, KEGG or MetaCyc, so a group may be only a fragment of its pathway.

1. D Glycerate 2 phosphate transport via diffusion extracellular to periplasm (2PGtex)
   D-Glycerate 2-phosphate [extracellular space] ⇌ D-Glycerate 2-phosphate [periplasm]
   MetaNetX MNXR94826

2. 3AMP transport via diffusion (extracellular to periplasm) (3AMPtex)
   3 AMP [extracellular space] ⇌ 3 AMP [periplasm]
   MetaNetX MNXR94857

3. 3CMP transport via diffusion (extracellular to periplasm) (3CMPtex)
   3 CMP [extracellular space] ⇌ 3 CMP [periplasm]
   MetaNetX MNXR94861

4. 3GMP transport via diffusion (extracellular to periplasm) (3GMPtex)
   Guanosine 3 phosphate [extracellular space] ⇌ Guanosine 3 phosphate [periplasm]
   MetaNetX MNXR94868

5. LalaDgluMdap (tripeptide) transport via diffusion (extracellular to periplasm) (3PEPTtex)
   L-alanine-D-glutamate-meso-2,6-diaminoheptanedioate [extracellular space] ⇌ L-alanine-D-glutamate-meso-2,6-diaminoheptanedioate [periplasm]
   MetaNetX MNXR94971

6. 3 Phospho D glycerate transport via diffusion extracellular to periplasm (3PGtex)
   3-Phospho-D-glycerate [extracellular space] ⇌ 3-Phospho-D-glycerate [periplasm]
   MetaNetX MNXR94974

7. 3UMP transport via diffusion (extracellular to periplasm) (3UMPtex)
   3 UMP [extracellular space] ⇌ 3 UMP [periplasm]
   MetaNetX MNXR94983

8. N-Acetyl-D-glucosamine transport via diffusion (extracellular to periplasm) (ACGAtex)
   N-Acetyl-D-glucosamine [extracellular space] ⇌ N-Acetyl-D-glucosamine [periplasm]
   MetaNetX MNXR95252

9. L-alanine transport via diffusion (extracellular to periplasm) (ALAtex)
   L-Alanine [extracellular space] ⇌ L-Alanine [periplasm]
   MetaNetX MNXR95706

10. GlcNAc-anhMurNAc transport via diffusion (extracellular to periplasm) (ANHGMtex)
   N-Acetyl-D-glucosamine(anhydrous)N-Acetylmuramic acid [extracellular space] ⇌ N-Acetyl-D-glucosamine(anhydrous)N-Acetylmuramic acid [periplasm]
   MetaNetX MNXR95839

11. L-arginine transport via diffusion (extracellular to periplasm) (ARGtex)
   L-Arginine [extracellular space] ⇌ L-Arginine [periplasm]
   Rhea 32143, 32144; MetaNetX MNXR95951

12. L-asparagine transport via diffusion (extracellular to periplasm) (ASNtex)
   L-Asparagine [extracellular space] ⇌ L-Asparagine [periplasm]
   MetaNetX MNXR96069

13. Cadmium (Cd+2) transport via diffusion (extracellular to periplasm) (CD2tex)
   Cadmium [extracellular space] ⇌ Cadmium [periplasm]
   Rhea 28707, 28708; MetaNetX MNXR96499

14. Choline transport via diffusion (extracellular to periplasm) (CHLtex)
   Choline [extracellular space] ⇌ Choline [periplasm]
   Rhea 32751, 32752; MetaNetX MNXR96693

15. Chitobiose transport via diffusion (extracellular to periplasm) (CHTBStex)
   N,N'-diacetylchitobiose [extracellular space] ⇌ N,N'-diacetylchitobiose [periplasm]
   MetaNetX MNXR138171

16. Cellobiose transport transport via diffusion extracellular to periplasm (CLBtex)
   Cellobiose [extracellular space] ⇌ Cellobiose [periplasm]
   MetaNetX MNXR96760

17. Chloride (Cl-1) transport via diffusion (extracellular to periplasm) (CLtex)
   Chloride [extracellular space] ⇌ Chloride [periplasm]
   Rhea 29823, 29824; MetaNetX MNXR96797

18. Chloramphenicol transport via diffusion (extracellular to periplasm) (CMtex)
   Chloramphenicol [extracellular space] ⇌ Chloramphenicol [periplasm]
   Rhea 35287, 35288; MetaNetX MNXR96808

19. CO2 transport via diffusion (extracellular to periplasm) (CO2tex)
   CO2 [extracellular space] ⇌ CO2 [periplasm]
   Genes: none (spontaneous)
   MetaNetX MNXR96810

20. L-carnitine transport via diffusion (extracellular to periplasm) (CRNtex)
   L-Carnitine [extracellular space] ⇌ L-Carnitine [periplasm]
   Rhea 34959, 34960; MetaNetX MNXR96906

21. Decanoate transport via diffusion (extracellular to periplasm) (DCAtex)
   Decanoate (n-C10:0) [extracellular space] ⇌ Decanoate (n-C10:0) [periplasm]
   MetaNetX MNXR97181

22. Deoxyguanosine transport via diffusion (extracellular to periplasm) (DGSNtex)
   Deoxyguanosine [extracellular space] ⇌ Deoxyguanosine [periplasm]
   MetaNetX MNXR97324

23. Deoxyinosine transport via diffusion (extracellular to periplasm) (DINStex)
   Deoxyinosine [extracellular space] ⇌ Deoxyinosine [periplasm]
   MetaNetX MNXR97466

24. Doxorubicin transport via diffusion (extracellular to periplasm) (DOXRBCNtex)
   Doxorubicin [extracellular space] ⇌ Doxorubicin [periplasm]
   Rhea 35079, 35080; MetaNetX MNXR97760

25. Fructose 6-phosphate transport via diffusion (extracellular to periplasm) (F6Ptex)
   D-Fructose 6-phosphate [extracellular space] ⇌ D-Fructose 6-phosphate [periplasm]
   MetaNetX MNXR99076

26. Iron (II) transport via diffusion (extracellular to periplasm) (FE2tex)
   Fe2+ [extracellular space] ⇌ Fe2+ [periplasm]
   Genes: k141_50_44
   Rhea 28486, 28487; MetaNetX MNXR99505

27. D-fructose transport via diffusion (extracellular to periplasm) (FRUtex)
   D-Fructose [extracellular space] ⇌ D-Fructose [periplasm]
   MetaNetX MNXR99663

28. Fusidic acid transport via diffusion (extracellular to periplasm) (FUSAtex)
   Fusidic acid [extracellular space] ⇌ Fusidic acid [periplasm]
   Rhea 35103, 35104; MetaNetX MNXR99717

29. Glucose 6-phosphate transport via diffusion (extracellular to periplasm) (G6Ptex)
   D-Glucose 6-phosphate [extracellular space] ⇌ D-Glucose 6-phosphate [periplasm]
   MetaNetX MNXR99915

30. Beta D-galactose transport via diffusion (extracellular to periplasm) (GALBDtex)
   Beta D-Galactose [extracellular space] ⇌ Beta D-Galactose [periplasm]
   MetaNetX MNXR99953

31. D-galactose transport via diffusion (extracellular to periplasm) (GALtex)
   D-Galactose [extracellular space] ⇌ D-Galactose [periplasm]
   Rhea 34915, 34916; MetaNetX MNXR100025

32. D-glucosamine 6-phosphate transport via diffusion (extracellular to periplasm) (GAMAN6Ptex)
   D-Glucosamine 6-phosphate [extracellular space] ⇌ D-Glucosamine 6-phosphate [periplasm]
   MetaNetX MNXR100031

33. D-glucuronat transport via diffusion (extracellular to periplasm) (GLCURtex)
   D-Glucuronate [extracellular space] ⇌ D-Glucuronate [periplasm]
   MetaNetX MNXR100235

34. L-glutamine transport via diffusion (extracellular to periplasm) (GLNtex)
   L-Glutamine [extracellular space] ⇌ L-Glutamine [periplasm]
   MetaNetX MNXR100259

35. Glycine betaine transport via diffusion (extracellular to periplasm) (GLYBtex)
   Glycine betaine [extracellular space] ⇌ Glycine betaine [periplasm]
   Rhea 28943, 28944; MetaNetX MNXR100317

36. Glycerol-2-phosphate transport via diffusion (extracellular to periplasm) (GLYC2Ptex)
   Glycerol 2-phosphate [extracellular space] ⇌ Glycerol 2-phosphate [periplasm]
   MetaNetX MNXR100319

37. Hydrogen peroxide transport via diffusion (external) (H2O2tex)
   Hydrogen peroxide [extracellular space] ⇌ Hydrogen peroxide [periplasm]
   Genes: none (spontaneous)
   MetaNetX MNXR98640

38. H2O transport via diffusion (extracellular to periplasm) (H2Otex)
   H2O [extracellular space] ⇌ H2O [periplasm]
   Genes: none (spontaneous)
   Rhea 29667, 29668; MetaNetX MNXR98641

39. L-histidine transport via diffusion (extracellular to periplasm) (HIStex)
   L-Histidine [extracellular space] ⇌ L-Histidine [periplasm]
   MetaNetX MNXR100649

40. Hexanoate transport via diffusion (extracellular to periplasm) (HXAtex)
   Hexanoate (n-C6:0) [extracellular space] ⇌ Hexanoate (n-C6:0) [periplasm]
   MetaNetX MNXR100750

41. L-isoleucine transport via diffusion (extracellular to periplasm) (ILEtex)
   L-Isoleucine [extracellular space] ⇌ L-Isoleucine [periplasm]
   MetaNetX MNXR100824

42. Indole transport via diffusion (extracellular to periplasm) (INDOLEtex)
   Indole [extracellular space] ⇌ Indole [periplasm]
   MetaNetX MNXR100836

43. L-alanyl-L-glutamate transport via diffusion (extracellular to periplasm) (LALALGLUtex)
   L-alanine-L-glutamate [extracellular space] ⇌ L-alanine-L-glutamate [periplasm]
   Rhea 35135, 35136; MetaNetX MNXR101005

44. L-leucine transport via diffusion (extracellular to periplasm) (LEUtex)
   L-Leucine [extracellular space] ⇌ L-Leucine [periplasm]
   MetaNetX MNXR101057

45. L-lysine transport via diffusion (extracellular to periplasm) (LYStex)
   L-Lysine [extracellular space] ⇌ L-Lysine [periplasm]
   MetaNetX MNXR101269

46. L-Lyxose transport via diffusion (extracellular to periplasm) (LYXtex)
   L-Lyxose [extracellular space] ⇌ L-Lyxose [periplasm]
   MetaNetX MNXR101272

47. Mannose 6-phosphate transport via diffusion (extracellular to periplasm) (MAN6Ptex)
   D-Mannose 6-phosphate [extracellular space] ⇌ D-Mannose 6-phosphate [periplasm]
   MetaNetX MNXR101385

48. D-mannose transport via diffusion (extracellular to periplasm) (MANtex)
   D-Mannose [extracellular space] ⇌ D-Mannose [periplasm]
   MetaNetX MNXR101402

49. Methanol transport via diffusion (extracellular to periplasm) (MEOHtex)
   Methanol [extracellular space] ⇌ Methanol [periplasm]
   Genes: none (spontaneous)
   Rhea 34871, 34872; MetaNetX MNXR101464

50. L-methionine transport via diffusion (extracellular to periplasm) (METtex)
   L-Methionine [extracellular space] ⇌ L-Methionine [periplasm]
   MetaNetX MNXR101493

51. Magnesium (Mg+2) transport via diffusion (extracellular to periplasm) (MG2tex)
   Magnesium [extracellular space] ⇌ Magnesium [periplasm]
   Rhea 29827, 29828; MetaNetX MNXR101507

52. Mannitol transport via diffusion (extracellular to periplasm) (MNLtex)
   D-Mannitol [extracellular space] ⇌ D-Mannitol [periplasm]
   MetaNetX MNXR101678

53. Nitrious oxide transport via diffusion (extracellular to periplasm) (N2Otex)
   Nitrous oxide [extracellular space] ⇌ Nitrous oxide [periplasm]
   MetaNetX MNXR101797

54. Ammonia transport via diffusion (extracellular to periplasm) (NH4tex)
   Ammonium [extracellular space] ⇌ Ammonium [periplasm]
   Genes: none (spontaneous)
   Rhea 28747, 28748; MetaNetX MNXR101950

55. NMN transport via diffusion (extracellular to periplasm) (NMNtex)
   NMN [extracellular space] ⇌ NMN [periplasm]
   Rhea 28482, 28483; MetaNetX MNXR101972

56. Oxygen transport via diffusion (extracellular to periplasm) (O2tex)
   O2 [extracellular space] ⇌ O2 [periplasm]
   Genes: none (spontaneous)
   MetaNetX MNXR102090

57. Octanoate transport via diffusion (extracellular to periplasm) (OCTAtex)
   Octanoate (n-C8:0) [extracellular space] ⇌ Octanoate (n-C8:0) [periplasm]
   Rhea 29759, 29760; MetaNetX MNXR99126

58. Phenethylacetaldehyde transport via diffusion (extracellular to periplasm) (PACALDtex)
   Phenylacetaldehyde [extracellular space] ⇌ Phenylacetaldehyde [periplasm]
   MetaNetX MNXR102312

59. Phenethylamine transport via diffusion (extracellular to periplasm) (PEAMNtex)
   Phenethylamine [extracellular space] ⇌ Phenethylamine [periplasm]
   Rhea 29743, 29744; MetaNetX MNXR102462

60. Phosphoenolpyruvate transport via diffusion extracellular to periplasm (PEPtex)
   Phosphoenolpyruvate [extracellular space] ⇌ Phosphoenolpyruvate [periplasm]
   MetaNetX MNXR102494

61. Phosphonate transport via diffusion (extracellular to periplasm) (PPTtex)
   Phosphonate [extracellular space] ⇌ Phosphonate [periplasm]
   MetaNetX MNXR103151

62. L-Prolinylglycine transport via diffusion (extracellular to periplasm) (PROGLYtex)
   L-Prolinylglycine [extracellular space] ⇌ L-Prolinylglycine [periplasm]
   MetaNetX MNXR103191

63. L-proline transport via diffusion (extracellular to periplasm) (PROtex)
   L-Proline [extracellular space] ⇌ L-Proline [periplasm]
   MetaNetX MNXR103213

64. Phospho-L-serine transport via diffusion (extracellular to periplasm) (PSERtex)
   O-Phospho-L-serine [extracellular space] ⇌ O-Phospho-L-serine [periplasm]
   MetaNetX MNXR103246

65. Putrescine transport via diffusion (extracellular to periplasm) (PTRCtex)
   Putrescine [extracellular space] ⇌ Putrescine [periplasm]
   MetaNetX MNXR103339

66. Ribose 5-phosphate transport via diffusion (extracellular to periplasm) (R5Ptex)
   Alpha-D-Ribose 5-phosphate [extracellular space] ⇌ Alpha-D-Ribose 5-phosphate [periplasm]
   MetaNetX MNXR103411

67. L-rhamnose transport via diffusion (extracellular to periplasm) (RMNtex)
   L-Rhamnose [extracellular space] ⇌ L-Rhamnose [periplasm]
   Rhea 34995, 34996; MetaNetX MNXR104042

68. Selenate transport via diffusion (extracellular to periplasm) (SELtex)
   Selenate [extracellular space] ⇌ Selenate [periplasm]
   Rhea 34887, 34888; MetaNetX MNXR104327

69. Selenite transport via diffusion (extracellular to periplasm) (SLNTtex)
   Selenite [extracellular space] ⇌ Selenite [periplasm]
   Rhea 34891, 34892; MetaNetX MNXR104325

70. Sulfite transport via diffusion (extracellular to periplasm) (SO3tex)
   Sulfite [extracellular space] ⇌ Sulfite [periplasm]
   MetaNetX MNXR104460

71. Sulfate transport via diffusion (extracellular to periplasm) (SO4tex)
   Sulfate [extracellular space] ⇌ Sulfate [periplasm]
   Genes: k141_65_52
   Rhea 34983, 34984; MetaNetX MNXR104469

72. Spermidine transport via diffusion (extracellular to periplasm) (SPMDtex)
   Spermidine [extracellular space] ⇌ Spermidine [periplasm]
   Rhea 35039, 35040; MetaNetX MNXR104495

73. Sucrose transport transport via diffusion (extracellular to periplasm) (SUCRtex)
   Sucrose [extracellular space] ⇌ Sucrose [periplasm]
   MetaNetX MNXR104641

74. Tetrathionate transport via diffusion extracellular to periplasm (TETtex)
   Tetrathionate [extracellular space] ⇌ Tetrathionate [periplasm]
   MetaNetX MNXR104796

75. Thymidine transport via diffusion (extracellular to periplasm) (THMDtex)
   Thymidine [extracellular space] ⇌ Thymidine [periplasm]
   MetaNetX MNXR104821

76. Phospho-L-threonine transport via diffusion (extracellular to periplasm) (THRPtex)
   L-Threonine O-3-phosphate [extracellular space] ⇌ L-Threonine O-3-phosphate [periplasm]
   MetaNetX MNXR104845

77. Trehalose transport via diffusion (extracellular to periplasm) (TREtex)
   Trehalose [extracellular space] ⇌ Trehalose [periplasm]
   Rhea 17629, 17630; MetaNetX MNXR104933

78. Tetracycline transport via diffusion (extracellular to periplasm) (TTRCYCtex)
   Tetracycline [extracellular space] ⇌ Tetracycline [periplasm]
   Rhea 35239, 35240; MetaNetX MNXR104976

79. UDPglucose transport via diffusion (extracellular to periplasm) (UDPGtex)
   UDPglucose [extracellular space] ⇌ UDPglucose [periplasm]
   MetaNetX MNXR143086

80. L-valine transport via diffusion (extracellular to periplasm) (VALtex)
   L-Valine [extracellular space] ⇌ L-Valine [periplasm]
   Rhea 29703, 29704; MetaNetX MNXR105190

81. Xanthosine transport via diffusion (extracellular to periplasm) (XTSNtex)
   Xanthosine [extracellular space] ⇌ Xanthosine [periplasm]
   MetaNetX MNXR105247

82. D-xylose transport via diffusion (extracellular to periplasm) (XYLtex)
   D-Xylose [extracellular space] ⇌ D-Xylose [periplasm]
   MetaNetX MNXR105270